Aromatic Compound degradation in an organism or community that the file does not name
Subsystem of SRR9274689.asm1 (Gibbons-Lab/2021_microbiome_course_data), a genome-scale metabolic model of an organism or community that the file does not name. It holds 7 reactions and 3 genes.
The model file names no subsystems; reactions are grouped by the subsystem or pathway that their identifiers have in BiGG, VMH, KEGG or MetaCyc, so a group may be only a fragment of its pathway.

1. Benzoate CoA ligase, EC 6.2.1.25
   ATP + Benzoate + Coenzyme A + 4 H+ => AMP + Benzoyl-CoA + Diphosphate  (cytosol)
   Genes: k141_19_14
   Rhea 10132, 10133; KEGG R01422; MetaNetX MNXR96223

2. Benzoylsuccinyl-CoA thiolase
   Coenzyme A + 4 H+ + O-Succinylbenzoyl-CoA <=> Benzoyl-CoA + Succinyl-CoA  (cytosol)
   MetaNetX MNXR96324

3. Succinyl:benzoate CoA transferase
   Benzoate + 4 H+ + Succinyl-CoA <=> Benzoyl-CoA + Succinate  (cytosol)
   Genes: k141_237_15
   MetaNetX MNXR104614

4. Succinyl:4-hydroxybenzoate CoA transferase
   4-Hydroxybenzoate + Succinyl-CoA <=> 4 hydroxybenoyl CoA + Succinate  (cytosol)
   Genes: k141_237_15
   MetaNetX MNXR104615

5. 2-[hydroxy(phenyl)methyl]-succinyl-CoA dehydrogenase
   (Hydroxymethylphenyl)succinyl-CoA + Nicotinamide adenine dinucleotide <=> H+ + Nicotinamide adenine dinucleotide - reduced + O-Succinylbenzoyl-CoA  (cytosol)
   Genes: k141_259_8
   MetaNetX MNXR100668

6. 4-hydroxybenzaldehyde dehydrogenase, EC 1.2.1.28, 1.2.1.64
   4-Hydroxybenzaldehyde + H2O + Nicotinamide adenine dinucleotide <=> 4-Hydroxybenzoate + 2 H+ + Nicotinamide adenine dinucleotide - reduced  (cytosol)
   Rhea 20305, 20306; KEGG R01293; MetaNetX MNXR105209

7. 4-hydroxybenzoate--coenzyme A ligase, EC 6.2.1.27
   4-Hydroxybenzoate + ATP + Coenzyme A => 4 hydroxybenoyl CoA + AMP + Diphosphate  (cytosol)
   Genes: k141_19_14
   Rhea 23116, 23117; KEGG R01300; MetaNetX MNXR96224

Genes: k141_19_14, k141_259_8, k141_237_15